160.25 (emmamglass/PATHGENN): Pyruvate metabolism
Organism: Treponema pallidum
4 reactions and 5 genes.
The model file names no subsystems; reactions are grouped by the subsystem or pathway that their identifiers have in BiGG, VMH, KEGG or MetaCyc, so a group may be only a fragment of its pathway.
The model names genes by KEGG entries, such as tpa:TP_0056. These are probably homologs, not this organism's own genes.

- Oxaloacetate + H+ => CO2 + Pyruvate in the cytosol. Oxaloacetate Carboxy-Lyase (Pyruvate-Forming) (EC 1.1.1.38, 1.1.1.40, 4.1.1.112), encoded by tpa:TP_0056 or tpa:TP_0055.
- D-Lactate + NAD <=> NADH + Pyruvate + H+ in the cytosol. D-Lactate Dehydrogenase (EC 1.1.1.28), encoded by tpa:TP_0037.
- ATP + Phosphate + Pyruvate => PPi + AMP + Phosphoenolpyruvate + 2 H+ in the cytosol. Ppdk (EC 2.7.9.1), encoded by tpp:TPASS_0746.
- (R)-S-Lactoylglutathione + H2O <=> GSH + H+ + D-Lactate in the cytosol. Glyoxalase Ii (EC 3.1.2.6), encoded by tphg:FUT81_05590.

Genes: tpa:TP_0056, tpa:TP_0055, tpa:TP_0037, tpp:TPASS_0746, tphg:FUT81_05590